EMBL GEMs Prevotella multiformis DSM 16608: Central Metabolism
Organism: Prevotella multiformis DSM 16608
4 reactions and 5 genes.
The model file names no subsystems; reactions are grouped by the subsystem or pathway that their identifiers have in BiGG, VMH, KEGG or MetaCyc, so a group may be only a fragment of its pathway.

1. Fumarate reductase / succinate dehydrogenase (irreversible) (periplasmic, membrane potential dissipating) (FRD2rpp)
   Menaquinone 8 [cytosol] + Succinate [cytosol] + 2 H+ [periplasm] → Fumarate [cytosol] + 2 H+ [cytosol] + Menaquinol 8 [cytosol]
   Genes: WP_004354036.1 and J4864_RS05330 [WP_007367745_1] and WP_007367746.1

2. Isobutyryl-CoA mutase (IBTMr), EC 5.4.99.13
   Butanoyl-CoA ⇌ Isobutyryl-CoA  (cytosol)

3. Inositol 2-dehydrogenase (INS2D), EC 1.1.1.18
   Myo-Inositol + NAD+ → H+ + NADH + 2-Inosose  (cytosol)
   Genes: WP_007368060.1

4. Pyruvate,phosphate dikinase. (PPDK), EC 2.7.9.1
   ATP + Phosphate + Pyruvate → AMP + H+ + Phosphoenolpyruvate + Diphosphate  (cytosol)
   Genes: WP_007368478.1

Genes: WP_004354036.1, J4864_RS05330, WP_007367746.1, WP_007368060.1, WP_007368478.1